AGORA2 Streptococcus pneumoniae SPN033038: NAD metabolism
Organism: Streptococcus pneumoniae SPN033038
11 reactions and 9 genes.

- ATP + NAD+ => ADP + H+ + NADP+ in the cytosol. NAD Kinase (EC 2.7.1.23), encoded by SPN033038_RS00380.
- dTTP + NAD+ => dTDP + H+ + NADP+ in the cytosol. NAD kinase (dTTP) (EC 2.7.1.23), encoded by SPN033038_RS00380.
- 2 H+ + 5-Phospho-alpha-D-ribose 1-diphosphate + quinolinate(2-) => CO2 + Nicotinate D-ribonucleotide + Diphosphate in the cytosol. Nicotinate-Nucleotide Diphosphorylase (Carboxylating) (EC 2.4.2.19), encoded by 869312.3.1305.peg.
- ATP + H+ + Nicotinate D-ribonucleotide => Deamino-NAD+ + Diphosphate in the cytosol. Nicotinate-Nucleotide Adenylyltransferase (EC 2.7.7.1, 2.7.7.18), encoded by 869312.3.744_4.peg.
- ATP + Deamino-NAD+ + Ammonium => AMP + H+ + NAD+ + Diphosphate in the cytosol. NAD synthase (nh3) (EC 6.3.1.5, 6.3.5.1), encoded by 869312.3.396.peg.
- 5,6-Dimethylbenzimidazole + Nicotinate D-ribonucleotide => N1-(5-Phospho-alpha-D-ribosyl)-5,6-dimethylbenzimidazole + H+ + Nicotinate in the cytosol. Nicotinate-nucleotide dimethylbenzimidazole phosphoribosyltransferase (EC 2.4.2.21), no gene assigned.
- H+ + Nicotinate + 5-Phospho-alpha-D-ribose 1-diphosphate => Nicotinate D-ribonucleotide + Diphosphate in the cytosol. NAPRTase (EC 2.4.2.11), encoded by SPN033038_RS01835.
- H+ + Nicotinate + alpha-D-Ribose 1-phosphate <=> Nicotinate D-ribonucleoside + phosphate in the cytosol. nucleotide phosphatase (EC 2.4.2.1), encoded by SPN033038_RS10345 or SPN033038_RS10330.
- Hydrogen peroxide + H+ + NADH => 2 H2O + NAD+ in the cytosol. NADH peroxidase, encoded by SPN033038_RS02070.
- phosphate + N-Ribosylnicotinamide <=> H+ + Nicotinamide + alpha-D-Ribose 1-phosphate in the cytosol. Purine-Nucleoside Phosphorylase (EC 2.4.2.-, 2.4.2.1), encoded by (SPN033038_RS10330 or SPN033038_RS10345) or SPN033038_RS10330.
- H2O + Nicotinamide => Nicotinate + Ammonium in the cytosol. nicotinamidase (EC 3.5.1.19), encoded by SPN033038_RS02650.